Glycerophospholipid metabolism in Fusobacterium periodonticum 2 1 31
Subsystem of AGORA2 Fusobacterium periodonticum 2 1 31, a genome-scale metabolic model of Fusobacterium periodonticum 2 1 31, version 2.01. It holds 121 reactions and 16 genes.

reaction | equation | compartment | EC | gene rule | PMID
14-methyl-hexa-decanoyl-ACP[acyl-carrier-protein] transferase | 14-methyl-hexa-decanoyl-ACP + CoA <=> acyl carrier protein + fa12coa,Anteiso-C17:0 CoA Anteisoheptadecanoyl-CoA | cytosol | 2.3.1.180 | 469599.3.peg.809 | -
2-methylbutanoyl-CoA[acyl-carrier-protein] transferase | 2-methylbutanoyl-CoA(4-) + acyl carrier protein <=> 2-methylbutanoyl-ACP,2-methylbutyryl-ACP + CoA | cytosol | 2.3.1.180 | 469599.3.peg.809 | -
12-methyl-tetra-decanoyl-ACP[acyl-carrier-protein] transferase | 12-methyl-tetra-decanoyl-ACP + CoA <=> acyl carrier protein + fa4coa,Anteiso-C15:0 CoA Anteisopentadecanoyl-CoA | cytosol | 2.3.1.180 | 469599.3.peg.809 | -
2-methylpropionyl-CoA[acyl-carrier-protein] transferase | acyl carrier protein + isobutyryl-CoA(4-) <=> 2-methylpropionyl-ACP,isobutyryl-ACP + CoA | cytosol | 2.3.1.180 | 469599.3.peg.809 | -
14-methyl-pentadecanoyl-ACP[acyl-carrier-protein] transferase | 14-methyl-pentadecanoyl-ACP + CoA <=> acyl carrier protein + fa6coa,Iso-C16:0 CoA Isohexadecanoyl-CoA | cytosol | 2.3.1.180 | 469599.3.peg.809 | -
15-methyl-hexa-decanoyl-ACP[acyl-carrier-protein] transferase | 15-methyl-hexa-decanoyl-ACP + CoA <=> acyl carrier protein + fa11coa, Iso-C17:0 CoA Isoheptadecanoyl-CoA | cytosol | 2.3.1.180 | 469599.3.peg.809 | -
13-methyl-tetra-decanoyl-ACP[acyl-carrier-protein] transferase | 13-methyl-tetra-decanoyl-ACP + CoA <=> acyl carrier protein + fa3coa,Iso-C15:0 CoA Isopentadecanoyl-CoA | cytosol | 2.3.1.180 | 469599.3.peg.809 | -
12-methyl-tridecanoyl-ACP[acyl-carrier-protein] transferase | 12-methyl-tridecanoyl-ACP + CoA <=> acyl carrier protein + fa1coa,Iso-C14:0 CoA Isotetradecanoyl-CoA | cytosol | 2.3.1.180 | 469599.3.peg.809 | -
3-methylbutanoyl-CoA[acyl-carrier-protein] transferase | acyl carrier protein + Isovaleryl-CoA <=> 3-methylbutanoyl-ACP,isovaleryl-ACP + CoA | cytosol | 2.3.1.180 | 469599.3.peg.809 | -
hexadecanoyl-ACP[acyl-carrier-protein] transferase | CoA + Palmitoyl-ACP (n-C16:0ACP) <=> acyl carrier protein + Palmitoyl-CoA (n-C16:0CoA) | cytosol | 2.3.1.180 | 469599.3.peg.809 | -
stearyl-ACP[acyl-carrier-protein] transferase | CoA + Octadecanoyl-ACP (n-C18:0ACP) <=> acyl carrier protein + Stearoyl-CoA (n-C18:0CoA) | cytosol | 2.3.1.180 | 469599.3.peg.809 | -
tetradecanoyl-ACP[acyl-carrier-protein] transferase | CoA + Myristoyl-ACP (n-C14:0ACP) <=> acyl carrier protein + Tetradecanoyl-CoA (n-C14:0CoA) | cytosol | 2.3.1.180 | 469599.3.peg.809 | -
myristoyl-1-acylglycerol-3-phosphate O-acyltransferase | 1-tetradecanoyl-sn-glycerol 3-phosphate + Tetradecanoyl-CoA (n-C14:0CoA) => CoA + 1,2-ditetradecanoyl-sn-glycerol 3-phosphate | cytosol | 2.3.1.51 | 469599.3.peg.623 | -
CDP-diacylglycerol synthetase (n-C14:0) | CTP + H+ + 1,2-ditetradecanoyl-sn-glycerol 3-phosphate => CDP-1,2-ditetradecanoylglycerol + Diphosphate | cytosol | 2.7.7.41 | 469599.3.peg.202 or 469599.3.peg.837 | -
Phosphatidylglycerol synthase (n-C14:0) | CDP-1,2-ditetradecanoylglycerol + Glycerol 3-phosphate => CMP + H+ + Phosphatidylglycerophosphate (ditetradecanoyl, n-C14:0) | cytosol | 2.7.8.5 | 469599.3.peg.1702 or 469599.3.peg.838 | -
phosphatidylglycerol phosphate phosphatase (n-C14:0) | H2O + Phosphatidylglycerophosphate (ditetradecanoyl, n-C14:0) => Phosphatidylglycerol (ditetradecanoyl, n-C14:0) + phosphate | cytosol | 3.1.3.27 | 469599.3.peg.1485 | -
myristoyl-cardiolipin synthase | 2 Phosphatidylglycerol (ditetradecanoyl, n-C14:0) <=> cardiolipin (tetratetradecanoyl, n-C14:0) + Glycerol | cytosol | 2.7.8.- | 469599.3.peg.1687 | -
palmitoyl-cardiolipin synthase | 2 Phosphatidylglycerol (dihexadecanoyl, n-C16:0) <=> cardiolipin (tetrahexadecanoyl, n-C16:0) + Glycerol | cytosol | 2.7.8.- | 469599.3.peg.1687 | -
stearoyl-cardiolipin synthase | 2 Phosphatidylglycerol (dioctadecanoyl, n-C18:0) <=> cardiolipin (tetraoctadecanoyl, n-C18:0) + Glycerol | cytosol | 2.7.8.- | 469599.3.peg.1687 | -
anteisopentadecanoyl-cardiolipin synthase | 2 Phosphatidylglycerol (12-methyl-tetradecanoyl, anteiso-C15) <=> cardiolipin (12-methyl-tetradecanoyl, anteiso-C15) + Glycerol | cytosol | 2.7.8.- | 469599.3.peg.1687 | -
anteisoheptadecanoyl-cardiolipin synthase | 2 Phosphatidylglycerol (14-methyl-hexadecanoyl, anteiso-C17) <=> cardiolipin (14-methyl-hexadecanoyl, anteiso-C17) + Glycerol | cytosol | 2.7.8.- | 469599.3.peg.1687 | -
isotetradecanoyl-cardiolipin synthase | 2 Phosphatidylglycerol (12-methyltridecanoyl, iso-C14) <=> cardiolipin (12-methyl-tridecanoyl, iso-C14) + Glycerol | cytosol | 2.7.8.- | 469599.3.peg.1687 | -
isopentadecanoyl-cardiolipin synthase | 2 Phosphatidylglycerol (13-methyltetradecanoyl, iso-C15) <=> cardiolipin (13-methyl-tetradecanoyl, iso-C15) + Glycerol | cytosol | 2.7.8.- | 469599.3.peg.1687 | -
isohexadecanoyl-cardiolipin synthase | 2 Phosphatidylglycerol (14-methylpentadecanoyl, iso-C16) <=> cardiolipin (14-methyl-pentadecanoyl, iso-C16) + Glycerol | cytosol | 2.7.8.- | 469599.3.peg.1687 | -
isoheptadecanoyl-cardiolipin synthase | 2 Phosphatidylglycerol (15-methyl-hexadecanoyl, iso-C17) <=> cardiolipin (15-methyl-hexadecanoyl, iso-C17) + Glycerol | cytosol | 2.7.8.- | 469599.3.peg.1687 | -
Glycerol Kinase | ATP + Glycerol => ADP + Glycerol 3-phosphate + H+ | cytosol | 2.7.1.30 | 469599.3.peg.1661 | -
glycerol-3-phosphate acyltransferase (C12:0) | Dodecanoyl-ACP (n-C12:0ACP) + Glycerol 3-phosphate => 1-acyl-sn-glycerol 3-phosphate(2-) + acyl carrier protein | cytosol | 2.3.1.15 | 469599.3.peg.1478 and 469599.3.peg.807 | -
1-tetradecanoyl-sn-glycerol 3-phosphate O-acyltransferase (n-C12:0) | 1-acyl-sn-glycerol 3-phosphate(2-) + Dodecanoyl-ACP (n-C12:0ACP) => acyl carrier protein + 1,2-didodecanoyl-sn-glycerol 3-phosphate | cytosol | 2.3.1.51 | 469599.3.peg.623 | -
CDP-diacylglycerol synthetase (n-C12:0) | CTP + H+ + 1,2-didodecanoyl-sn-glycerol 3-phosphate => CDP-1,2-didodecanoylglycerol + Diphosphate | cytosol | 2.7.7.41 | 469599.3.peg.202 or 469599.3.peg.837 | -
Phosphatidylglycerol synthase (n-C12:0) | CDP-1,2-didodecanoylglycerol + Glycerol 3-phosphate => CMP + H+ + Phosphatidylglycerophosphate (didodecanoyl, n-C12:0) | cytosol | 2.7.8.5 | 469599.3.peg.1702 or 469599.3.peg.838 | -
phosphatidylglycerol phosphate phosphatase (n-C14:0) | H2O + Phosphatidylglycerophosphate (didodecanoyl, n-C12:0) => Phosphatidylglycerol (didodecanoyl, n-C12:0) + phosphate | cytosol | 3.1.3.27 | 469599.3.peg.1485 | -
Phosphatidylserine syntase (n-C12:0) | CDP-1,2-didodecanoylglycerol + L-serine => CMP + H+ + phosphatidylserine (didodecanoyl, n-C12:0) | cytosol | 2.7.8.8 | 469599.3.peg.1203 | -
Phosphatidylserine decarboxylase (n-C12:0) | H+ + phosphatidylserine (didodecanoyl, n-C12:0) => CO2 + phosphatidylethanolamine (didodecanoyl, n-C12:0) | cytosol | 4.1.1.65 | 469599.3.peg.1223 | -
glycerol-3-phosphate acyltransferase (C14:0) | Glycerol 3-phosphate + Myristoyl-ACP (n-C14:0ACP) => 1-tetradecanoyl-sn-glycerol 3-phosphate + acyl carrier protein | cytosol | 2.3.1.15 | 469599.3.peg.1478 and 469599.3.peg.807 | -
1-tetradecanoyl-sn-glycerol 3-phosphate O-acyltransferase (n-C14:0) | 1-tetradecanoyl-sn-glycerol 3-phosphate + Myristoyl-ACP (n-C14:0ACP) => acyl carrier protein + 1,2-ditetradecanoyl-sn-glycerol 3-phosphate | cytosol | 2.3.1.51 | 469599.3.peg.623 | -
glycerol-3-phosphate acyltransferase (C14:1) | Glycerol 3-phosphate + cis-tetradec-7-enoyl-[acyl-carrier protein] (n-C14:1) => 1-tetradec-7-enoyl-sn-glycerol 3-phosphate + acyl carrier protein | cytosol | 2.3.1.15 | 469599.3.peg.1478 and 469599.3.peg.807 | -
1-tetradec-7-enoyl-sn-glycerol 3-phosphate O-acyltransferase (n-C14:1) | 1-tetradec-7-enoyl-sn-glycerol 3-phosphate + cis-tetradec-7-enoyl-[acyl-carrier protein] (n-C14:1) => acyl carrier protein + 1,2-ditetradec-7-enoyl-sn-glycerol 3-phosphate | cytosol | 2.3.1.51 | 469599.3.peg.623 | -
CDP-diacylglycerol synthetase (n-C14:1) | CTP + H+ + 1,2-ditetradec-7-enoyl-sn-glycerol 3-phosphate => CDP-1,2-ditetradec-7-enoylglycerol + Diphosphate | cytosol | 2.7.7.41 | 469599.3.peg.202 or 469599.3.peg.837 | -
Phosphatidylglycerol synthase (n-C14:1) | CDP-1,2-ditetradec-7-enoylglycerol + Glycerol 3-phosphate => CMP + H+ + Phosphatidylglycerophosphate (ditetradec-7-enoyl, n-C14:1) | cytosol | 2.7.8.5 | 469599.3.peg.1702 or 469599.3.peg.838 | -
phosphatidylglycerol phosphate phosphatase (n-C14:1) | H2O + Phosphatidylglycerophosphate (ditetradec-7-enoyl, n-C14:1) => Phosphatidylglycerol (ditetradec-7-enoyl, n-C14:1) + phosphate | cytosol | 3.1.3.27 | 469599.3.peg.1485 | -
Phosphatidylserine syntase (n-C14:1) | CDP-1,2-ditetradec-7-enoylglycerol + L-serine => CMP + H+ + phosphatidylserine (ditetradec-7-enoyl, n-C14:1) | cytosol | 2.7.8.8 | 469599.3.peg.1203 | -
Phosphatidylserine decarboxylase (n-C14:1) | H+ + phosphatidylserine (ditetradec-7-enoyl, n-C14:1) => CO2 + phosphatidylethanolamine (ditetradec-7-enoyl, n-C14:1) | cytosol | 4.1.1.65 | 469599.3.peg.1223 | -
glycerol-3-phosphate acyltransferase (C16:0) | Glycerol 3-phosphate + Palmitoyl-ACP (n-C16:0ACP) => 1-hexadecanoyl-sn-glycerol 3-phosphate + acyl carrier protein | cytosol | 2.3.1.15 | 469599.3.peg.1478 and 469599.3.peg.807 | -
palmitoyl-1-acylglycerol-3-phosphate O-acyltransferase | 1-hexadecanoyl-sn-glycerol 3-phosphate + Palmitoyl-CoA (n-C16:0CoA) => CoA + 1,2-dihexadecanoyl-sn-glycerol 3-phosphate | cytosol | 2.3.1.51 | 469599.3.peg.623 | -
CDP-diacylglycerol synthetase (n-C16:0) | CTP + H+ + 1,2-dihexadecanoyl-sn-glycerol 3-phosphate => CDP-1,2-dihexadecanoylglycerol + Diphosphate | cytosol | 2.7.7.41 | 469599.3.peg.202 or 469599.3.peg.837 | -
Phosphatidylglycerol synthase (n-C16:0) | CDP-1,2-dihexadecanoylglycerol + Glycerol 3-phosphate => CMP + H+ + Phosphatidylglycerophosphate (dihexadecanoyl, n-C16:0) | cytosol | 2.7.8.5 | 469599.3.peg.1702 or 469599.3.peg.838 | -
phosphatidylglycerol phosphate phosphatase (n-C16:0) | H2O + Phosphatidylglycerophosphate (dihexadecanoyl, n-C16:0) => Phosphatidylglycerol (dihexadecanoyl, n-C16:0) + phosphate | cytosol | 3.1.3.27 | 469599.3.peg.1485 | -
Phosphatidylserine syntase (n-C16:0) | CDP-1,2-dihexadecanoylglycerol + L-serine => CMP + H+ + phosphatidylserine (dihexadecanoyl, n-C16:0) | cytosol | 2.7.8.8 | 469599.3.peg.1203 | -
Phosphatidylserine decarboxylase (n-C16:0) | H+ + phosphatidylserine (dihexadecanoyl, n-C16:0) => CO2 + phosphatidylethanolamine (dihexadecanoyl, n-C16:0) | cytosol | 4.1.1.65 | 469599.3.peg.1223 | -
1-hexadecanoyl-sn-glycerol 3-phosphate O-acyltransferase (n-C16:0) | 1-hexadecanoyl-sn-glycerol 3-phosphate + Palmitoyl-ACP (n-C16:0ACP) => acyl carrier protein + 1,2-dihexadecanoyl-sn-glycerol 3-phosphate | cytosol | 2.3.1.51 | 469599.3.peg.623 | -
glycerol-3-phosphate acyltransferase (C16:1) | Glycerol 3-phosphate + cis-hexadec-9-enoyl-[acyl-carrier protein] (n-C16:1) => 1-hexadec-9-enoyl-sn-glycerol 3-phosphate + acyl carrier protein | cytosol | 2.3.1.15 | 469599.3.peg.1478 and 469599.3.peg.807 | -
1-hexadec-7-enoyl-sn-glycerol 3-phosphate O-acyltransferase (n-C16:1) | 1-hexadec-9-enoyl-sn-glycerol 3-phosphate + cis-hexadec-9-enoyl-[acyl-carrier protein] (n-C16:1) => acyl carrier protein + 1,2-dihexadec-9-enoyl-sn-glycerol 3-phosphate | cytosol | 2.3.1.51 | 469599.3.peg.623 | -
CDP-diacylglycerol synthetase (n-C16:1) | CTP + H+ + 1,2-dihexadec-9-enoyl-sn-glycerol 3-phosphate => CDP-1,2-dihexadec-9-enoylglycerol + Diphosphate | cytosol | 2.7.7.41 | 469599.3.peg.202 or 469599.3.peg.837 | -
Phosphatidylglycerol synthase (n-C16:1) | CDP-1,2-dihexadec-9-enoylglycerol + Glycerol 3-phosphate => CMP + H+ + Phosphatidylglycerophosphate (dihexadec-9-enoyl, n-C16:1) | cytosol | 2.7.8.5 | 469599.3.peg.1702 or 469599.3.peg.838 | -
phosphatidylglycerol phosphate phosphatase (n-C16:1) | H2O + Phosphatidylglycerophosphate (dihexadec-9-enoyl, n-C16:1) => Phosphatidylglycerol (dihexadec-9-enoyl, n-C16:1) + phosphate | cytosol | 3.1.3.27 | 469599.3.peg.1485 | -
Phosphatidylserine syntase (n-C16:1) | CDP-1,2-dihexadec-9-enoylglycerol + L-serine => CMP + H+ + phosphatidylserine (dihexadec-9-enoyl, n-C16:1) | cytosol | 2.7.8.8 | 469599.3.peg.1203 | -
Phosphatidylserine decarboxylase (n-C16:1) | H+ + phosphatidylserine (dihexadec-9-enoyl, n-C16:1) => CO2 + phosphatidylethanolamine (dihexadec-9enoyl, n-C16:1) | cytosol | 4.1.1.65 | 469599.3.peg.1223 | -
glycerol-3-phosphate acyltransferase (C18:0) | Glycerol 3-phosphate + Octadecanoyl-ACP (n-C18:0ACP) => 1-octadecanoyl-sn-glycerol 3-phosphate + acyl carrier protein | cytosol | 2.3.1.15 | 469599.3.peg.1478 and 469599.3.peg.807 | -
stearoyl-1-acylglycerol-3-phosphate O-acyltransferase | 1-octadecanoyl-sn-glycerol 3-phosphate + Stearoyl-CoA (n-C18:0CoA) => CoA + 1,2-dioctadecanoyl-sn-glycerol 3-phosphate | cytosol | 2.3.1.51 | 469599.3.peg.623 | -
CDP-diacylglycerol synthetase (n-C18:0) | CTP + H+ + 1,2-dioctadecanoyl-sn-glycerol 3-phosphate => CDP-1,2-dioctadecanoylglycerol + Diphosphate | cytosol | 2.7.7.41 | 469599.3.peg.202 or 469599.3.peg.837 | -
Phosphatidylglycerol synthase (n-C18:0) | CDP-1,2-dioctadecanoylglycerol + Glycerol 3-phosphate => CMP + H+ + Phosphatidylglycerophosphate (dioctadecanoyl, n-C18:0) | cytosol | 2.7.8.5 | 469599.3.peg.1702 or 469599.3.peg.838 | -
phosphatidylglycerol phosphate phosphatase (n-C18:0) | H2O + Phosphatidylglycerophosphate (dioctadecanoyl, n-C18:0) => Phosphatidylglycerol (dioctadecanoyl, n-C18:0) + phosphate | cytosol | 3.1.3.27 | 469599.3.peg.1485 | -
Phosphatidylserine syntase (n-C18:0) | CDP-1,2-dioctadecanoylglycerol + L-serine => CMP + H+ + phosphatidylserine (dioctadecanoyl, n-C18:0) | cytosol | 2.7.8.8 | 469599.3.peg.1203 | -
Phosphatidylserine decarboxylase (n-C18:0) | H+ + phosphatidylserine (dioctadecanoyl, n-C18:0) => CO2 + phosphatidylethanolamine (dioctadecanoyl, n-C18:0) | cytosol | 4.1.1.65 | 469599.3.peg.1223 | -
1-octadecanoyl-sn-glycerol 3-phosphate O-acyltransferase (n-C18:0) | 1-octadecanoyl-sn-glycerol 3-phosphate + Octadecanoyl-ACP (n-C18:0ACP) => acyl carrier protein + 1,2-dioctadecanoyl-sn-glycerol 3-phosphate | cytosol | 2.3.1.51 | 469599.3.peg.623 | -
glycerol-3-phosphate acyltransferase (C18:1) | Glycerol 3-phosphate + cis-octadec-11-enoyl-[acyl-carrier protein] (n-C18:1) => 1-octadec-11-enoyl-sn-glycerol 3-phosphate + acyl carrier protein | cytosol | 2.3.1.15 | 469599.3.peg.1478 and 469599.3.peg.807 | -
1-octadec-7-enoyl-sn-glycerol 3-phosphate O-acyltransferase (n-C18:1) | 1-octadec-11-enoyl-sn-glycerol 3-phosphate + cis-octadec-11-enoyl-[acyl-carrier protein] (n-C18:1) => acyl carrier protein + 1,2-dioctadec-11-enoyl-sn-glycerol 3-phosphate | cytosol | 2.3.1.51 | 469599.3.peg.623 | -
CDP-diacylglycerol synthetase (n-C18:1) | CTP + H+ + 1,2-dioctadec-11-enoyl-sn-glycerol 3-phosphate => CDP-1,2-dioctadec-11-enoylglycerol + Diphosphate | cytosol | 2.7.7.41 | 469599.3.peg.202 or 469599.3.peg.837 | -
Phosphatidylglycerol synthase (n-C18:1) | CDP-1,2-dioctadec-11-enoylglycerol + Glycerol 3-phosphate => CMP + H+ + Phosphatidylglycerophosphate (dioctadec-11-enoyl, n-C18:1) | cytosol | 2.7.8.5 | 469599.3.peg.1702 or 469599.3.peg.838 | -
phosphatidylglycerol phosphate phosphatase (n-C18:1) | H2O + Phosphatidylglycerophosphate (dioctadec-11-enoyl, n-C18:1) => Phosphatidylglycerol (dioctadec-11-enoyl, n-C18:1) + phosphate | cytosol | 3.1.3.27 | 469599.3.peg.1485 | -
Phosphatidylserine syntase (n-C18:1) | CDP-1,2-dioctadec-11-enoylglycerol + L-serine => CMP + H+ + phosphatidylserine (dioctadec-11-enoyl, n-C18:1) | cytosol | 2.7.8.8 | 469599.3.peg.1203 | -
Phosphatidylserine decarboxylase (n-C18:1) | H+ + phosphatidylserine (dioctadec-11-enoyl, n-C18:1) => CO2 + phosphatidylethanolamine (dioctadec-11-enoyl, n-C18:1) | cytosol | 4.1.1.65 | 469599.3.peg.1223 | -
anteisopentadecanoyl-glycerol-3-phosphate O-acyltransferase | fa4coa,Anteiso-C15:0 CoA Anteisopentadecanoyl-CoA + Glycerol 3-phosphate + H+ => 1-anteisopentadecanoyl-sn-glycerol 3-phosphate (12-methyl-tetradecanoyl, anteiso-C15) + CoA | cytosol | 2.3.1.15 | 469599.3.peg.1478 and 469599.3.peg.807 | -
anteisopentadecanoyl-1-acylglycerol-3-phosphate O-acyltransferase | 1-anteisopentadecanoyl-sn-glycerol 3-phosphate (12-methyl-tetradecanoyl, anteiso-C15) + fa4coa,Anteiso-C15:0 CoA Anteisopentadecanoyl-CoA => CoA + H+ + 1,2-dianteisopentadecanoyl-sn-glycerol 3-phosphate (12-methyl-tetradecanoyl, anteiso-C15) | cytosol | 2.3.1.51 | 469599.3.peg.623 | -
anteisopentadecanoyl-phosphatidate cytidylyltransferase | CTP + H+ + 1,2-dianteisopentadecanoyl-sn-glycerol 3-phosphate (12-methyl-tetradecanoyl, anteiso-C15) => CDP-1,2-dianteisopentadecanoylglycerol (12-methyl-tetradecanoyl, anteiso-C15) + Diphosphate | cytosol | 2.7.7.41 | 469599.3.peg.202 or 469599.3.peg.837 | -
anteisopentadecanoyl-CDPdiacylglycerolsn-glycerol-3-phosphate 3-phosphatidyltransferase | CDP-1,2-dianteisopentadecanoylglycerol (12-methyl-tetradecanoyl, anteiso-C15) + Glycerol 3-phosphate => CMP + H+ + Phosphatidylglycerophosphate (12-methyl-tetradecanoyl, anteiso-C15) | cytosol | 2.7.8.5 | 469599.3.peg.1702 or 469599.3.peg.838 | -
anteisopentadecanoyl-Phosphatidylglycerophosphate phosphohydrolase | H2O + Phosphatidylglycerophosphate (12-methyl-tetradecanoyl, anteiso-C15) => Phosphatidylglycerol (12-methyl-tetradecanoyl, anteiso-C15) + phosphate | cytosol | 3.1.3.27 | 469599.3.peg.1485 | -
anteisopentadecanoyl-CDPdiacylglycerol-serine O-phosphatidyltransferase | CDP-1,2-dianteisopentadecanoylglycerol (12-methyl-tetradecanoyl, anteiso-C15) + L-serine => CMP + H+ + Phosphatidylserine (12-methyl-tetradecanoyl, anteiso-C15) | cytosol | 2.7.8.8 | 469599.3.peg.1203 | -
anteisopentadecanoyl-phosphatidylserine decarboxylase | H+ + Phosphatidylserine (12-methyl-tetradecanoyl, anteiso-C15) => CO2 + Phosphatidylethanolamine (12-methyl-tetradecanoyl, anteiso-C15) | cytosol | 4.1.1.65 | 469599.3.peg.1223 | -
anteisoheptadecanoyl-glycerol-3-phosphate O-acyltransferase | fa12coa,Anteiso-C17:0 CoA Anteisoheptadecanoyl-CoA + Glycerol 3-phosphate => 1-anteisoheptadecanoyl-sn-glycerol 3-phosphate (14-methyl-hexadecanoyl, anteiso-C17) + CoA | cytosol | 2.3.1.15 | 469599.3.peg.1478 and 469599.3.peg.807 | -
anteisoheptadecanoyl-1-acylglycerol-3-phosphate O-acyltransferase | 1-anteisoheptadecanoyl-sn-glycerol 3-phosphate (14-methyl-hexadecanoyl, anteiso-C17) + fa12coa,Anteiso-C17:0 CoA Anteisoheptadecanoyl-CoA => CoA + 1,2-dianteisoheptadecanoyl-sn-glycerol 3-phosphate (14-methyl-hexadecanoyl, anteiso-C17) | cytosol | 2.3.1.51 | 469599.3.peg.623 | -
anteisoheptadecanoyl-phosphatidate cytidylyltransferase | CTP + H+ + 1,2-dianteisoheptadecanoyl-sn-glycerol 3-phosphate (14-methyl-hexadecanoyl, anteiso-C17) => CDP-1,2-dianteisoheptadecanoylglycerol (14-methyl-hexadecanoyl, anteiso-C17) + Diphosphate | cytosol | 2.7.7.41 | 469599.3.peg.202 or 469599.3.peg.837 | -
anteisoheptadecanoyl-CDPdiacylglycerolsn-glycerol-3-phosphate 3-phosphatidyltransferase | CDP-1,2-dianteisoheptadecanoylglycerol (14-methyl-hexadecanoyl, anteiso-C17) + Glycerol 3-phosphate => CMP + H+ + Phosphatidylglycerophosphate (14-methyl-hexadecanoyl, anteiso-C17) | cytosol | 2.7.8.5 | 469599.3.peg.1702 or 469599.3.peg.838 | -
anteisoheptadecanoyl-Phosphatidylglycerophosphate phosphohydrolase | H2O + Phosphatidylglycerophosphate (14-methyl-hexadecanoyl, anteiso-C17) => Phosphatidylglycerol (14-methyl-hexadecanoyl, anteiso-C17) + phosphate | cytosol | 3.1.3.27 | 469599.3.peg.1485 | -
anteisoheptadecanoyl-CDPdiacylglycerol-serine O-phosphatidyltransferase | CDP-1,2-dianteisoheptadecanoylglycerol (14-methyl-hexadecanoyl, anteiso-C17) + L-serine => CMP + H+ + Phosphatidylserine (14-methyl-hexadecanoyl, anteiso-C17) | cytosol | 2.7.8.8 | 469599.3.peg.1203 | -
anteisoheptadecanoyl-phosphatidylserine decarboxylase | H+ + Phosphatidylserine (14-methyl-hexadecanoyl, anteiso-C17) => CO2 + Phosphatidylethanolamine (14-methyl-hexadecanoyl, anteiso-C17) | cytosol | 4.1.1.65 | 469599.3.peg.1223 | -
isotetradecanoyl-glycerol-3-phosphate O-acyltransferase | Glycerol 3-phosphate + H+ + fa1coa,Iso-C14:0 CoA Isotetradecanoyl-CoA => 1-isotetradecanoyl-sn-glycerol 3-phosphate (12-methyl-tridecanoyl, iso-C14) + CoA | cytosol | 2.3.1.15 | 469599.3.peg.1478 and 469599.3.peg.807 | -
isotetradecanoyl-1-acylglycerol-3-phosphate O-acyltransferase | 1-isotetradecanoyl-sn-glycerol 3-phosphate (12-methyl-tridecanoyl, iso-C14) + fa1coa,Iso-C14:0 CoA Isotetradecanoyl-CoA => CoA + H+ + 1,2-diisotetradecanoyl-sn-glycerol 3-phosphate (12-methyl-tridecanoyl, iso-C14) | cytosol | 2.3.1.51 | 469599.3.peg.623 | -
isotetradecanoyl-phosphatidate cytidylyltransferase | CTP + H+ + 1,2-diisotetradecanoyl-sn-glycerol 3-phosphate (12-methyl-tridecanoyl, iso-C14) => CDP-1,2-diisotetradecanoylglycerol (12-methyl-tridecanoyl, iso-C14) + Diphosphate | cytosol | 2.7.7.41 | 469599.3.peg.202 or 469599.3.peg.837 | -
isotetradecanoyl-CDPdiacylglycerolsn-glycerol-3-phosphate 3-phosphatidyltransferase | CDP-1,2-diisotetradecanoylglycerol (12-methyl-tridecanoyl, iso-C14) + Glycerol 3-phosphate => CMP + H+ + Phosphatidylglycerophosphate (12-methyltridecanoyl, iso-C14) | cytosol | 2.7.8.5 | 469599.3.peg.1702 or 469599.3.peg.838 | -
isotetradecanoyl-Phosphatidylglycerophosphate phosphohydrolase | H2O + Phosphatidylglycerophosphate (12-methyltridecanoyl, iso-C14) => Phosphatidylglycerol (12-methyltridecanoyl, iso-C14) + phosphate | cytosol | 3.1.3.27 | 469599.3.peg.1485 | -
isotetradecanoyl-CDPdiacylglycerol-serine O-phosphatidyltransferase | CDP-1,2-diisotetradecanoylglycerol (12-methyl-tridecanoyl, iso-C14) + L-serine => CMP + H+ + Phosphatidylserine (12-methyl-tridecanoyl, iso-C14) | cytosol | 2.7.8.8 | 469599.3.peg.1203 | -
isotetradecanoyl-phosphatidylserine decarboxylase | H+ + Phosphatidylserine (12-methyl-tridecanoyl, iso-C14) => CO2 + Phosphatidylethanolamine (12-methyl-tridecanoyl, iso-C14) | cytosol | 4.1.1.65 | 469599.3.peg.1223 | -
isopentadecanoyl-glycerol-3-phosphate O-acyltransferase | Glycerol 3-phosphate + H+ + fa3coa,Iso-C15:0 CoA Isopentadecanoyl-CoA => 1-isopentadecanoyl-sn-glycerol 3-phosphate (13-methyl-tetradecanoyl, iso-C15) + CoA | cytosol | 2.3.1.15 | 469599.3.peg.1478 and 469599.3.peg.807 | -
isopentadecanoyl-1-acylglycerol-3-phosphate O-acyltransferase | 1-isopentadecanoyl-sn-glycerol 3-phosphate (13-methyl-tetradecanoyl, iso-C15) + fa3coa,Iso-C15:0 CoA Isopentadecanoyl-CoA => CoA + H+ + 1,2-diisopentadecanoyl-sn-glycerol 3-phosphate (13-methyl-tetradecanoyl, iso-C15) | cytosol | 2.3.1.51 | 469599.3.peg.623 | -
isopentadecanoyl-phosphatidate cytidylyltransferase | CTP + H+ + 1,2-diisopentadecanoyl-sn-glycerol 3-phosphate (13-methyl-tetradecanoyl, iso-C15) => CDP-1,2-diisopentadecanoylglycerol (13-methyl-tetradecanoyl, iso-C15) + Diphosphate | cytosol | 2.7.7.41 | 469599.3.peg.202 or 469599.3.peg.837 | -
isopentadecanoyl-CDPdiacylglycerolsn-glycerol-3-phosphate 3-phosphatidyltransferase | CDP-1,2-diisopentadecanoylglycerol (13-methyl-tetradecanoyl, iso-C15) + Glycerol 3-phosphate => CMP + H+ + Phosphatidylglycerophosphate (13-methyltetradecanoyl, iso-C15) | cytosol | 2.7.8.5 | 469599.3.peg.1702 or 469599.3.peg.838 | -
isopentadecanoyl-Phosphatidylglycerophosphate phosphohydrolase | H2O + Phosphatidylglycerophosphate (13-methyltetradecanoyl, iso-C15) => Phosphatidylglycerol (13-methyltetradecanoyl, iso-C15) + phosphate | cytosol | 3.1.3.27 | 469599.3.peg.1485 | -
isopentadecanoyl-CDPdiacylglycerol-serine O-phosphatidyltransferase | CDP-1,2-diisopentadecanoylglycerol (13-methyl-tetradecanoyl, iso-C15) + L-serine => CMP + H+ + Phosphatidylserine (13-methyl-tetradecanoyl, iso-C15) | cytosol | 2.7.8.8 | 469599.3.peg.1203 | -
isopentadecanoyl-phosphatidylserine decarboxylase | H+ + Phosphatidylserine (13-methyl-tetradecanoyl, iso-C15) => CO2 + Phosphatidylethanolamine (13-methyl-tetradecanoyl, iso-C15) | cytosol | 4.1.1.65 | 469599.3.peg.1223 | -
isohexadecanoyl-glycerol-3-phosphate O-acyltransferase | Glycerol 3-phosphate + H+ + fa6coa,Iso-C16:0 CoA Isohexadecanoyl-CoA => 1-isohexadecanoyl-sn-glycerol 3-phosphate (14-methyl-pentadecanoyl, iso-C16) + CoA | cytosol | 2.3.1.15 | 469599.3.peg.1478 and 469599.3.peg.807 | -
isohexadecanoyl-1-acylglycerol-3-phosphate O-acyltransferase | 1-isohexadecanoyl-sn-glycerol 3-phosphate (14-methyl-pentadecanoyl, iso-C16) + fa6coa,Iso-C16:0 CoA Isohexadecanoyl-CoA => CoA + H+ + 1,2-diisohexadecanoyl-sn-glycerol 3-phosphate (14-methyl-pentadecanoyl, iso-C16) | cytosol | 2.3.1.51 | 469599.3.peg.623 | -
isohexadecanoyl-phosphatidate cytidylyltransferase | CTP + H+ + 1,2-diisohexadecanoyl-sn-glycerol 3-phosphate (14-methyl-pentadecanoyl, iso-C16) => CDP-1,2-diisohexadecanoylglycerol (14-methyl-pentadecanoyl, iso-C16) + Diphosphate | cytosol | 2.7.7.41 | 469599.3.peg.202 or 469599.3.peg.837 | -
isohexadecanoyl-CDPdiacylglycerolsn-glycerol-3-phosphate 3-phosphatidyltransferase | CDP-1,2-diisohexadecanoylglycerol (14-methyl-pentadecanoyl, iso-C16) + Glycerol 3-phosphate => CMP + H+ + Phosphatidylglycerophosphate (14-methylpentadecanoyl, iso-C16) | cytosol | 2.7.8.5 | 469599.3.peg.1702 or 469599.3.peg.838 | -
isohexadecanoyl-Phosphatidylglycerophosphate phosphohydrolase | H2O + Phosphatidylglycerophosphate (14-methylpentadecanoyl, iso-C16) => Phosphatidylglycerol (14-methylpentadecanoyl, iso-C16) + phosphate | cytosol | 3.1.3.27 | 469599.3.peg.1485 | -
isohexadecanoyl-CDPdiacylglycerol-serine O-phosphatidyltransferase | CDP-1,2-diisohexadecanoylglycerol (14-methyl-pentadecanoyl, iso-C16) + L-serine => CMP + H+ + Phosphatidylserine (14-methyl-pentadecanoyl, iso-C16) | cytosol | 2.7.8.8 | 469599.3.peg.1203 | -
isohexadecanoyl-phosphatidylserine decarboxylase | H+ + Phosphatidylserine (14-methyl-pentadecanoyl, iso-C16) => CO2 + Phosphatidylethanolamine (14-methyl-pentadecanoyl, iso-C16) | cytosol | 4.1.1.65 | 469599.3.peg.1223 | -
isoheptadecanoyl-glycerol-3-phosphate O-acyltransferase | Glycerol 3-phosphate + fa11coa, Iso-C17:0 CoA Isoheptadecanoyl-CoA => 1-isoheptadecanoyl-sn-glycerol 3-phosphate (15-methyl-hexadecanoyl, iso-C17) + CoA | cytosol | 2.3.1.15 | 469599.3.peg.1478 and 469599.3.peg.807 | -
isoheptadecanoyl-1-acylglycerol-3-phosphate O-acyltransferase | 1-isoheptadecanoyl-sn-glycerol 3-phosphate (15-methyl-hexadecanoyl, iso-C17) + fa11coa, Iso-C17:0 CoA Isoheptadecanoyl-CoA => CoA + 1,2-diisoheptadecanoyl-sn-glycerol 3-phosphate (15-methyl-hexadecanoyl, iso-C17) | cytosol | 2.3.1.51 | 469599.3.peg.623 | -
isoheptadecanoyl-phosphatidate cytidylyltransferase | CTP + H+ + 1,2-diisoheptadecanoyl-sn-glycerol 3-phosphate (15-methyl-hexadecanoyl, iso-C17) => CDP-1,2-diisoheptadecanoylglycerol (15-methyl-hexadecanoyl, iso-C17) + Diphosphate | cytosol | 2.7.7.41 | 469599.3.peg.202 or 469599.3.peg.837 | -
isoheptadecanoyl-CDPdiacylglycerolsn-glycerol-3-phosphate 3-phosphatidyltransferase | CDP-1,2-diisoheptadecanoylglycerol (15-methyl-hexadecanoyl, iso-C17) + Glycerol 3-phosphate => CMP + H+ + Phosphatidylglycerophosphate (15-methyl-hexadecanoyl, iso-C17) | cytosol | 2.7.8.5 | 469599.3.peg.1702 or 469599.3.peg.838 | -
isoheptadecanoyl-Phosphatidylglycerophosphate phosphohydrolase | H2O + Phosphatidylglycerophosphate (15-methyl-hexadecanoyl, iso-C17) => Phosphatidylglycerol (15-methyl-hexadecanoyl, iso-C17) + phosphate | cytosol | 3.1.3.27 | 469599.3.peg.1485 | -
isoheptadecanoyl-CDPdiacylglycerol-serine O-phosphatidyltransferase | CDP-1,2-diisoheptadecanoylglycerol (15-methyl-hexadecanoyl, iso-C17) + L-serine => CMP + H+ + Phosphatidylserine (15-methyl-hexadecanoyl, iso-C17) | cytosol | 2.7.8.8 | 469599.3.peg.1203 | -
isoheptadecanoyl-phosphatidylserine decarboxylase | H+ + Phosphatidylserine (15-methyl-hexadecanoyl, iso-C17) => CO2 + Phosphatidylethanolamine (15-methyl-hexadecanoyl, iso-C17) | cytosol | 4.1.1.65 | 469599.3.peg.1223 | -
Glycerol-3-Phosphate Dehydrogenase (NAD) | Glycerol 3-phosphate + NAD+ <=> Dihydroxyacetone phosphate + H+ + NADH | cytosol | 1.1.1.94 | 469599.3.peg.1596 | -
glycerol-3-phosphate dehydrogenase (NADP) | Glycerol 3-phosphate + NADP+ => Dihydroxyacetone phosphate + H+ + NADPH | cytosol | 1.1.1.94 | 469599.3.peg.1596 | -
Phosphatidylserine syntase (n-C14:0) | CDP-1,2-ditetradecanoylglycerol + L-serine => CMP + H+ + phosphatidylserine (ditetradecanoyl, n-C14:0) | cytosol | 2.7.8.8 | 469599.3.peg.1203 | -
Phosphatidylserine decarboxylase (n-C14:0) | H+ + phosphatidylserine (ditetradecanoyl, n-C14:0) => CO2 + phosphatidylethanolamine (ditetradecanoyl, n-C14:0) | cytosol | 4.1.1.65 | 469599.3.peg.1223 | -
Glycerophosphodiester Phosphodiesterase (Glycerophosphocholine) | sn-Glycero-3-phosphocholine + H2O => Choline + Glycerol 3-phosphate + H+ | cytosol | 3.1.4.2, 3.1.4.46 | 469599.3.peg.1625 or 469599.3.peg.760 | -
Glycerophosphodiester phosphodiesterase (Glycerophosphoethanolamine) | sn-Glycero-3-phosphoethanolamine + H2O => Ethanolamine + Glycerol 3-phosphate + H+ | cytosol | 3.1.4.46 | 469599.3.peg.1625 or 469599.3.peg.760 | -
Glycerophosphodiester phosphodiesterase (Glycerophosphoglycerol) | Glycerophosphoglycerol + H2O => Glycerol 3-phosphate + Glycerol + H+ | cytosol | 3.1.4.46 | 469599.3.peg.1625 or 469599.3.peg.760 | -